Transport in Homo sapiens (part 92 of 114)
Subsystem of ecModel (SysBioChalmers/EnzymeConstrained_humanModels), a genome-scale metabolic model of Homo sapiens. It holds 21726 reactions and 2353 genes.
The model file names no subsystems; reactions are grouped by the subsystem or pathway that their identifiers have in BiGG, VMH, KEGG or MetaCyc, so a group may be only a fragment of its pathway.

reaction | equation | compartment | EC | gene rule | PMID
HMR_6883_REVNo3: (reversible) (No3) | 2.02758e-07 prot_P09211 [extracellular] + pmet_HMR_6883_REV [cytosol] -> 5-S-glutathionyl-L-dopa [cytosol] | several | - | GSTP1 | -
HMR_6883_REVNo4: (reversible) (No4) | 2.02758e-07 prot_Q99735 [extracellular] + pmet_HMR_6883_REV [cytosol] -> 5-S-glutathionyl-L-dopa [cytosol] | several | - | MGST2 | -
HMR_6883_REVNo5: (reversible) (No5) | 2.02758e-07 prot_O43708 [extracellular] + pmet_HMR_6883_REV [cytosol] -> 5-S-glutathionyl-L-dopa [cytosol] | several | - | GSTZ1 | -
HMR_6883_REVNo6: (reversible) (No6) | 2.02758e-07 prot_P0CG30 [extracellular] + pmet_HMR_6883_REV [cytosol] -> 5-S-glutathionyl-L-dopa [cytosol] | several | - | GSTT2B | -
HMR_6883_REVNo7: (reversible) (No7) | 2.02758e-07 prot_P09488 [extracellular] + pmet_HMR_6883_REV [cytosol] -> 5-S-glutathionyl-L-dopa [cytosol] | several | - | GSTM1 | -
HMR_6883_REVNo8: (reversible) (No8) | 2.02758e-07 prot_P46439 [extracellular] + pmet_HMR_6883_REV [cytosol] -> 5-S-glutathionyl-L-dopa [cytosol] | several | - | GSTM5 | -
HMR_6883_REVNo9: (reversible) (No9) | 2.02758e-07 prot_P21266 [extracellular] + pmet_HMR_6883_REV [cytosol] -> 5-S-glutathionyl-L-dopa [cytosol] | several | - | GSTM3 | -
HMR_6883_REVNo10: (reversible) (No10) | 2.02758e-07 prot_O14880 [extracellular] + pmet_HMR_6883_REV [cytosol] -> 5-S-glutathionyl-L-dopa [cytosol] | several | - | MGST3 | -
HMR_6883_REVNo11: (reversible) (No11) | 2.02758e-07 prot_P78417 [extracellular] + pmet_HMR_6883_REV [cytosol] -> 5-S-glutathionyl-L-dopa [cytosol] | several | - | GSTO1 | -
HMR_6883_REVNo12: (reversible) (No12) | 2.02758e-07 prot_O60760 [extracellular] + pmet_HMR_6883_REV [cytosol] -> 5-S-glutathionyl-L-dopa [cytosol] | several | - | HPGDS | -
HMR_6883_REVNo13: (reversible) (No13) | 2.02758e-07 prot_Q03013 [extracellular] + pmet_HMR_6883_REV [cytosol] -> 5-S-glutathionyl-L-dopa [cytosol] | several | - | GSTM4 | -
HMR_6883_REVNo14: (reversible) (No14) | 2.02758e-07 prot_O15217 [extracellular] + pmet_HMR_6883_REV [cytosol] -> 5-S-glutathionyl-L-dopa [cytosol] | several | - | GSTA4 | -
HMR_6883_REVNo15: (reversible) (No15) | 2.02758e-07 prot_Q16772 [extracellular] + pmet_HMR_6883_REV [cytosol] -> 5-S-glutathionyl-L-dopa [cytosol] | several | - | GSTA3 | -
HMR_6883_REVNo16: (reversible) (No16) | 2.02758e-07 prot_Q7RTV2 [extracellular] + pmet_HMR_6883_REV [cytosol] -> 5-S-glutathionyl-L-dopa [cytosol] | several | - | GSTA5 | -
HMR_6883_REVNo17: (reversible) (No17) | 2.02758e-07 prot_Q9Y2Q3 [extracellular] + pmet_HMR_6883_REV [cytosol] -> 5-S-glutathionyl-L-dopa [cytosol] | several | - | GSTK1 | -
HMR_6883_REVNo18: (reversible) (No18) | 2.02758e-07 prot_P28161 [extracellular] + pmet_HMR_6883_REV [cytosol] -> 5-S-glutathionyl-L-dopa [cytosol] | several | - | GSTM2 | -
HMR_6883_REVNo19: (reversible) (No19) | 2.02758e-07 prot_P08263 [extracellular] + pmet_HMR_6883_REV [cytosol] -> 5-S-glutathionyl-L-dopa [cytosol] | several | - | GSTA1 | -
HMR_6883_REVNo20: (reversible) (No20) | 2.02758e-07 prot_P09210 [extracellular] + pmet_HMR_6883_REV [cytosol] -> 5-S-glutathionyl-L-dopa [cytosol] | several | - | GSTA2 | -
HMR_3912_REVNo1: (reversible) (No1) | 8.62664e-07 prot_P17174 [extracellular] + pmet_HMR_3912_REV [cytosol] -> AKG [cytosol] + cysteine [cytosol] | several | - | GOT1 | -
HMR_3912_REVNo2: (reversible) (No2) | 1.18708e-06 prot_P00505 [extracellular] + pmet_HMR_3912_REV [cytosol] -> AKG [cytosol] + cysteine [cytosol] | several | - | GOT2 | -
HMR_3920_REVNo1: (reversible) (No1) | 2.20109e-08 prot_P27169 [extracellular] + pmet_HMR_3920_REV [cytosol] -> H2O [cytosol] + homocysteine-thiolactone [cytosol] | several | - | PON1 | -
HMR_3920_REVNo2: (reversible) (No2) | 2.20109e-08 prot_Q15166 [extracellular] + pmet_HMR_3920_REV [cytosol] -> H2O [cytosol] + homocysteine-thiolactone [cytosol] | several | - | PON3 | -
HMR_3920_REVNo3: (reversible) (No3) | 5.81368e-08 prot_Q15165 [extracellular] + pmet_HMR_3920_REV [cytosol] -> H2O [cytosol] + homocysteine-thiolactone [cytosol] | several | - | PON2 | -
HMR_3995_REVNo1: (reversible) (No1) | 5.96474e-06 prot_Q674R7 [extracellular] + pmet_HMR_3995_REV [cytosol] -> cystine [cytosol] + H+ [cytosol] + NADPH [cytosol] | several | - | ATG9B | -
HMR_3995_REVNo2: (reversible) (No2) | 5.96474e-06 prot_Q9NNW7 [extracellular] + pmet_HMR_3995_REV [cytosol] -> cystine [cytosol] + H+ [cytosol] + NADPH [cytosol] | several | - | TXNRD2 | -
HMR_3995_REVNo3: (reversible) (No3) | 5.96474e-06 prot_Q86VQ6 [extracellular] + pmet_HMR_3995_REV [cytosol] -> cystine [cytosol] + H+ [cytosol] + NADPH [cytosol] | several | - | TXNRD3 | -
HMR_3995_REVNo4: (reversible) (No4) | 5.96474e-06 prot_Q16881 [extracellular] + pmet_HMR_3995_REV [cytosol] -> cystine [cytosol] + H+ [cytosol] + NADPH [cytosol] | several | - | TXNRD1 | -
HMR_6519_REVNo1: (reversible) (No1) | 1.04154e-06 prot_P07195 [extracellular] + pmet_HMR_6519_REV [cytosol] -> 3-mercaptolactate [cytosol] + NAD+ [cytosol] | several | - | LDHB | -
HMR_6519_REVNo2: (reversible) (No2) | 1.04154e-06 prot_Q8IX04 [extracellular] + pmet_HMR_6519_REV [cytosol] -> 3-mercaptolactate [cytosol] + NAD+ [cytosol] | several | - | UEVLD | -
HMR_6519_REVNo3: (reversible) (No3) | 1.04154e-06 prot_P07864 [extracellular] + pmet_HMR_6519_REV [cytosol] -> 3-mercaptolactate [cytosol] + NAD+ [cytosol] | several | - | LDHC | -
HMR_6519_REVNo4: (reversible) (No4) | 1.04154e-06 prot_Q6ZMR3 [extracellular] + pmet_HMR_6519_REV [cytosol] -> 3-mercaptolactate [cytosol] + NAD+ [cytosol] | several | - | LDHAL6A | -
HMR_6519_REVNo5: (reversible) (No5) | 1.04154e-06 prot_Q9BYZ2 [extracellular] + pmet_HMR_6519_REV [cytosol] -> 3-mercaptolactate [cytosol] + NAD+ [cytosol] | several | - | LDHAL6B | -
HMR_6520_REVNo1: (reversible) (No1) | 1.213e-06 prot_P25325 [extracellular] + pmet_HMR_6520_REV [mitochondria] -> hydrogen-cyanide [mitochondria] + thiosulfate [mitochondria] | several | - | MPST | -
HMR_6520_REVNo2: (reversible) (No2) | 5.17101e-05 prot_Q16762 [extracellular] + pmet_HMR_6520_REV [mitochondria] -> hydrogen-cyanide [mitochondria] + thiosulfate [mitochondria] | several | - | TST | -
HMR_8066_REVNo1: (reversible) (No1) | 8.62664e-07 prot_P17174 [extracellular] + pmet_HMR_8066_REV [cytosol] -> 3-sulfopyruvate [cytosol] + glutamate [cytosol] | several | - | GOT1 | -
HMR_8066_REVNo2: (reversible) (No2) | 6.31313e-07 prot_P00505 [extracellular] + pmet_HMR_8066_REV [cytosol] -> 3-sulfopyruvate [cytosol] + glutamate [cytosol] | several | - | GOT2 | -
HMR_8068_REVNo1: (reversible) (No1) | 3.5251e-08 prot_P40925 [extracellular] + pmet_HMR_8068_REV [cytosol] -> (S)-3-sulfolactate [cytosol] + NAD+ [cytosol] | several | - | MDH1 | -
HMR_8068_REVNo2: (reversible) (No2) | 5.44662e-07 prot_Q5I0G3 [extracellular] + pmet_HMR_8068_REV [cytosol] -> (S)-3-sulfolactate [cytosol] + NAD+ [cytosol] | several | - | MDH1B | -
HMR_4735_REVNo1: (reversible) (No1) | 2.38368e-06 prot_P40939 [extracellular] + pmet_HMR_4735_REV [mitochondria] -> acrylyl-CoA [mitochondria] + H2O [mitochondria] | several | - | HADHA | -
HMR_4735_REVNo2: (reversible) (No2) | 4.90167e-08 prot_P30084 [extracellular] + pmet_HMR_4735_REV [mitochondria] -> acrylyl-CoA [mitochondria] + H2O [mitochondria] | several | - | ECHS1 | -
HMR_7131_REVNo1: (reversible) (No1) | 5.96474e-06 prot_Q9NNW7 [extracellular] + pmet_HMR_7131_REV [cytosol] -> 5 H+ [cytosol] + 3 NADPH [cytosol] + selenite [cytosol] | several | - | TXNRD2 | -
HMR_7131_REVNo2: (reversible) (No2) | 5.96474e-06 prot_Q86VQ6 [extracellular] + pmet_HMR_7131_REV [cytosol] -> 5 H+ [cytosol] + 3 NADPH [cytosol] + selenite [cytosol] | several | - | TXNRD3 | -
HMR_7131_REVNo3: (reversible) (No3) | 5.96474e-06 prot_Q16881 [extracellular] + pmet_HMR_7131_REV [cytosol] -> 5 H+ [cytosol] + 3 NADPH [cytosol] + selenite [cytosol] | several | - | TXNRD1 | -
HMR_7136_REVNo1: (reversible) (No1) | 4.16708e-08 prot_P23526 [extracellular] + pmet_HMR_7136_REV [cytosol] -> H2O [cytosol] + se-adenosyl-L-selenohomocysteine [cytosol] | several | - | AHCY | -
HMR_7136_REVNo2: (reversible) (No2) | 4.16708e-08 prot_Q96HN2 [extracellular] + pmet_HMR_7136_REV [cytosol] -> H2O [cytosol] + se-adenosyl-L-selenohomocysteine [cytosol] | several | - | AHCYL2 | -
HMR_7136_REVNo3: (reversible) (No3) | 4.16708e-08 prot_O43865 [extracellular] + pmet_HMR_7136_REV [cytosol] -> H2O [cytosol] + se-adenosyl-L-selenohomocysteine [cytosol] | several | - | AHCYL1 | -
HMR_7139_REVNo1: (reversible) (No1) | 4.17084e-07 prot_Q9NZL9 [extracellular] + pmet_HMR_7139_REV [cytosol] -> ATP [cytosol] + H+ [cytosol] + H2O [cytosol] + selenomethionine [cytosol] | several | - | MAT2B | -
HMR_7139_REVNo2: (reversible) (No2) | 4.17084e-07 prot_Q00266 [extracellular] + pmet_HMR_7139_REV [cytosol] -> ATP [cytosol] + H+ [cytosol] + H2O [cytosol] + selenomethionine [cytosol] | several | - | MAT1A | -
HMR_7139_REVNo3: (reversible) (No3) | 4.17084e-07 prot_P31153 [extracellular] + pmet_HMR_7139_REV [cytosol] -> ATP [cytosol] + H+ [cytosol] + H2O [cytosol] + selenomethionine [cytosol] | several | - | MAT2A | -
HMR_3783_REVNo1: (reversible) (No1) | 6.82501e-06 prot_P16219 [extracellular] + pmet_HMR_3783_REV [mitochondria] -> 2-methylbutyryl-CoA [mitochondria] + ubiquinone [mitochondria] | several | - | ACADS | -
HMR_3783_REVNo2: (reversible) (No2) | 6.82501e-06 prot_P45954 [extracellular] + pmet_HMR_3783_REV [mitochondria] -> 2-methylbutyryl-CoA [mitochondria] + ubiquinone [mitochondria] | several | - | ACADSB | -
HMR_3792_REVNo1: (reversible) (No1) | 6.17284e-06 prot_Q9BYV1 [extracellular] + pmet_HMR_3792_REV [mitochondria] -> 2-methyl-3-oxopropanoate [mitochondria] + glutamate [mitochondria] | several | - | AGXT2 | -
HMR_3792_REVNo2: (reversible) (No2) | 9.52381e-06 prot_P80404 [extracellular] + pmet_HMR_3792_REV [mitochondria] -> 2-methyl-3-oxopropanoate [mitochondria] + glutamate [mitochondria] | several | - | ABAT | -
HMR_3796_REVNo1: (reversible) (No1) | 1.91703e-06 prot_Q9H6R3 [extracellular] + pmet_HMR_3796_REV [mitochondria] -> AMP [mitochondria] + propanoyl-CoA [mitochondria] | several | - | ACSS3 | -
HMR_3796_REVNo2: (reversible) (No2) | 1.91703e-06 prot_Q9NR19 [extracellular] + pmet_HMR_3796_REV [mitochondria] -> AMP [mitochondria] + propanoyl-CoA [mitochondria] | several | - | ACSS2 | -
HMR_3796_REVNo3: (reversible) (No3) | 1.91703e-06 prot_Q9NUB1 [extracellular] + pmet_HMR_3796_REV [mitochondria] -> AMP [mitochondria] + propanoyl-CoA [mitochondria] | several | - | ACSS1 | -
HMR_3823_REVNo1: (reversible) (No1) | 5.44662e-07 prot_Q99714 [extracellular] + pmet_HMR_3823_REV [mitochondria] -> (S)-3-hydroxy-2-methylbutyryl-CoA [mitochondria] + NAD+ [mitochondria] | several | - | HSD17B10 | -
HMR_3823_REVNo2: (reversible) (No2) | 5.44662e-07 prot_Q16836 [extracellular] + pmet_HMR_3823_REV [mitochondria] -> (S)-3-hydroxy-2-methylbutyryl-CoA [mitochondria] + NAD+ [mitochondria] | several | - | HADH | -
HMR_1532_REVNo1: (reversible) (No1) | 2.89352e-08 prot_O95749 [extracellular] + pmet_HMR_1532_REV [cytosol] -> PPi [cytosol] + trans,trans,cis-geranyl-geranyl-pp [cytosol] | several | - | GGPS1 | -
HMR_1532_REVNo2: (reversible) (No2) | 0.000244279 prot_P14324 [extracellular] + pmet_HMR_1532_REV [cytosol] -> PPi [cytosol] + trans,trans,cis-geranyl-geranyl-pp [cytosol] | several | - | FDPS | -
HMR_8662_REVNo1: (reversible) (No1) | 9.92063e-07 prot_Q9P2R7 [extracellular] + pmet_HMR_8662_REV [mitochondria] -> CoA [mitochondria] + GTP [mitochondria] + itaconate [mitochondria] | several | - | SUCLA2 | -
HMR_8662_REVNo2: (reversible) (No2) | 9.92063e-07 prot_P53597 [extracellular] + pmet_HMR_8662_REV [mitochondria] -> CoA [mitochondria] + GTP [mitochondria] + itaconate [mitochondria] | several | - | SUCLG1 | -
HMR_8662_REVNo3: (reversible) (No3) | 1.69471e-05 prot_Q96I99 [extracellular] + pmet_HMR_8662_REV [mitochondria] -> CoA [mitochondria] + GTP [mitochondria] + itaconate [mitochondria] | several | - | SUCLG2 | -
HMR_8663_REVNo1: (reversible) (No1) | 4.72411e-06 prot_Q9P2R7 [extracellular] + pmet_HMR_8663_REV [mitochondria] -> ADP [mitochondria] + itaconyl-CoA [mitochondria] + Pi [mitochondria] | several | - | SUCLA2 | -
HMR_8663_REVNo2: (reversible) (No2) | 4.72411e-06 prot_P53597 [extracellular] + pmet_HMR_8663_REV [mitochondria] -> ADP [mitochondria] + itaconyl-CoA [mitochondria] + Pi [mitochondria] | several | - | SUCLG1 | -
HMR_8663_REVNo3: (reversible) (No3) | 1.69471e-05 prot_Q96I99 [extracellular] + pmet_HMR_8663_REV [mitochondria] -> ADP [mitochondria] + itaconyl-CoA [mitochondria] + Pi [mitochondria] | several | - | SUCLG2 | -
HMR_8667_REVNo1: (reversible) (No1) | 4.72411e-06 prot_Q9P2R7 [extracellular] + pmet_HMR_8667_REV [mitochondria] -> ADP [mitochondria] + mesaconyl-CoA [mitochondria] + Pi [mitochondria] | several | - | SUCLA2 | -
HMR_8667_REVNo2: (reversible) (No2) | 4.72411e-06 prot_P53597 [extracellular] + pmet_HMR_8667_REV [mitochondria] -> ADP [mitochondria] + mesaconyl-CoA [mitochondria] + Pi [mitochondria] | several | - | SUCLG1 | -
HMR_8667_REVNo3: (reversible) (No3) | 1.69471e-05 prot_Q96I99 [extracellular] + pmet_HMR_8667_REV [mitochondria] -> ADP [mitochondria] + mesaconyl-CoA [mitochondria] + Pi [mitochondria] | several | - | SUCLG2 | -
HMR_8668_REVNo1: (reversible) (No1) | 9.92063e-07 prot_Q9P2R7 [extracellular] + pmet_HMR_8668_REV [mitochondria] -> CoA [mitochondria] + GTP [mitochondria] + mesaconate [mitochondria] | several | - | SUCLA2 | -
HMR_8668_REVNo2: (reversible) (No2) | 9.92063e-07 prot_P53597 [extracellular] + pmet_HMR_8668_REV [mitochondria] -> CoA [mitochondria] + GTP [mitochondria] + mesaconate [mitochondria] | several | - | SUCLG1 | -
HMR_8668_REVNo3: (reversible) (No3) | 1.69471e-05 prot_Q96I99 [extracellular] + pmet_HMR_8668_REV [mitochondria] -> CoA [mitochondria] + GTP [mitochondria] + mesaconate [mitochondria] | several | - | SUCLG2 | -
HMR_4139_REVNo1: (reversible) (No1) | 1.11111e-06 prot_P40925 [extracellular] + pmet_HMR_4139_REV [cytosol] -> H+ [cytosol] + NADH [cytosol] + OAA [cytosol] | several | - | MDH1 | -
HMR_4139_REVNo2: (reversible) (No2) | 1.52877e-07 prot_Q5I0G3 [extracellular] + pmet_HMR_4139_REV [cytosol] -> H+ [cytosol] + NADH [cytosol] + OAA [cytosol] | several | - | MDH1B | -
HMR_4147_REVNo1: (reversible) (No1) | 1.38198e-06 prot_Q14678 [extracellular] + pmet_HMR_4147_REV [mitochondria] -> CoA [mitochondria] + GTP [mitochondria] + succinate [mitochondria] | several | - | KANK1 | -
HMR_4147_REVNo2: (reversible) (No2) | 1.38198e-06 prot_Q9P2R7 [extracellular] + pmet_HMR_4147_REV [mitochondria] -> CoA [mitochondria] + GTP [mitochondria] + succinate [mitochondria] | several | - | SUCLA2 | -
HMR_4147_REVNo3: (reversible) (No3) | 1.38198e-06 prot_P53597 [extracellular] + pmet_HMR_4147_REV [mitochondria] -> CoA [mitochondria] + GTP [mitochondria] + succinate [mitochondria] | several | - | SUCLG1 | -
HMR_4147_REVNo4: (reversible) (No4) | 1.69471e-05 prot_Q96I99 [extracellular] + pmet_HMR_4147_REV [mitochondria] -> CoA [mitochondria] + GTP [mitochondria] + succinate [mitochondria] | several | - | SUCLG2 | -
HMR_4152_REVNo1: (reversible) (No1) | 3.91788e-06 prot_Q9P2R7 [extracellular] + pmet_HMR_4152_REV [mitochondria] -> ADP [mitochondria] + Pi [mitochondria] + succinyl-CoA [mitochondria] | several | - | SUCLA2 | -
HMR_4152_REVNo2: (reversible) (No2) | 3.91788e-06 prot_P53597 [extracellular] + pmet_HMR_4152_REV [mitochondria] -> ADP [mitochondria] + Pi [mitochondria] + succinyl-CoA [mitochondria] | several | - | SUCLG1 | -
HMR_4152_REVNo3: (reversible) (No3) | 1.69471e-05 prot_Q96I99 [extracellular] + pmet_HMR_4152_REV [mitochondria] -> ADP [mitochondria] + Pi [mitochondria] + succinyl-CoA [mitochondria] | several | - | SUCLG2 | -
HMR_4454_REVNo1: (reversible) (No1) | 0.000252525 prot_P21399 [extracellular] + pmet_HMR_4454_REV [cytosol] -> citrate [cytosol] | several | - | ACO1 | -
HMR_4454_REVNo2: (reversible) (No2) | 0.000252525 prot_P48200 [extracellular] + pmet_HMR_4454_REV [cytosol] -> citrate [cytosol] | several | - | IREB2 | -
HMR_4456_REVNo1: (reversible) (No1) | 0.000252525 prot_Q99798 [extracellular] + pmet_HMR_4456_REV [mitochondria] -> citrate [mitochondria] | several | - | ACO2 | -
HMR_4456_REVNo2: (reversible) (No2) | 0.000252525 prot_P21399 [extracellular] + pmet_HMR_4456_REV [mitochondria] -> citrate [mitochondria] | several | - | ACO1 | -
HMR_4458_REVNo1: (reversible) (No1) | 5.24109e-05 prot_Q99798 [extracellular] + pmet_HMR_4458_REV [mitochondria] -> cis-aconitate [mitochondria] + H2O [mitochondria] | several | - | ACO2 | -
HMR_4458_REVNo2: (reversible) (No2) | 5.24109e-05 prot_P21399 [extracellular] + pmet_HMR_4458_REV [mitochondria] -> cis-aconitate [mitochondria] + H2O [mitochondria] | several | - | ACO1 | -
HMR_4585_REVNo1: (reversible) (No1) | 4.76463e-06 prot_O75874 [extracellular] + pmet_HMR_4585_REV [cytosol] -> H+ [cytosol] + NADPH [cytosol] + oxalosuccinate [cytosol] | several | - | IDH1 | -
HMR_4585_REVNo2: (reversible) (No2) | 4.76463e-06 prot_P48735 [extracellular] + pmet_HMR_4585_REV [cytosol] -> H+ [cytosol] + NADPH [cytosol] + oxalosuccinate [cytosol] | several | - | IDH2 | -
HMR_4586_REVNo1: (reversible) (No1) | 4.76463e-06 prot_O75874 [extracellular] + pmet_HMR_4586_REV [mitochondria] -> H+ [mitochondria] + NADPH [mitochondria] + oxalosuccinate [mitochondria] | several | - | IDH1 | -
HMR_4586_REVNo2: (reversible) (No2) | 4.76463e-06 prot_P48735 [extracellular] + pmet_HMR_4586_REV [mitochondria] -> H+ [mitochondria] + NADPH [mitochondria] + oxalosuccinate [mitochondria] | several | - | IDH2 | -
HMR_4587_REVNo1: (reversible) (No1) | 4.76463e-06 prot_O75874 [extracellular] + pmet_HMR_4587_REV [peroxisome] -> H+ [peroxisome] + NADPH [peroxisome] + oxalosuccinate [peroxisome] | several | - | IDH1 | -
HMR_4587_REVNo2: (reversible) (No2) | 4.76463e-06 prot_P48735 [extracellular] + pmet_HMR_4587_REV [peroxisome] -> H+ [peroxisome] + NADPH [peroxisome] + oxalosuccinate [peroxisome] | several | - | IDH2 | -
HMR_4588_REVNo1: (reversible) (No1) | 4.76463e-06 prot_O75874 [extracellular] + pmet_HMR_4588_REV [mitochondria] -> H+ [mitochondria] + NADH [mitochondria] + oxalosuccinate [mitochondria] | several | - | IDH1 | -
HMR_4588_REVNo2: (reversible) (No2) | 4.76463e-06 prot_P48735 [extracellular] + pmet_HMR_4588_REV [mitochondria] -> H+ [mitochondria] + NADH [mitochondria] + oxalosuccinate [mitochondria] | several | - | IDH2 | -
HMR_4589_REVNo1: (reversible) (No1) | 0.000252525 prot_Q99798 [extracellular] + pmet_HMR_4589_REV [mitochondria] -> cis-aconitate [mitochondria] + H2O [mitochondria] | several | - | ACO2 | -
HMR_4589_REVNo2: (reversible) (No2) | 0.000252525 prot_P21399 [extracellular] + pmet_HMR_4589_REV [mitochondria] -> cis-aconitate [mitochondria] + H2O [mitochondria] | several | - | ACO1 | -
HMR_4652_REVNo1: (reversible) (No1) | 1.66334e-06 prot_P31040 [extracellular] + pmet_HMR_4652_REV [mitochondria] -> fumarate [mitochondria] + ubiquinol [mitochondria] | several | - | SDHA | -
HMR_4652_REVNo2: (reversible) (No2) | 1.66334e-06 prot_P21912 [extracellular] + pmet_HMR_4652_REV [mitochondria] -> fumarate [mitochondria] + ubiquinol [mitochondria] | several | - | SDHB | -
HMR_4652_REVNo3: (reversible) (No3) | 1.66334e-06 prot_Q99643 [extracellular] + pmet_HMR_4652_REV [mitochondria] -> fumarate [mitochondria] + ubiquinol [mitochondria] | several | - | SDHC | -
HMR_4652_REVNo4: (reversible) (No4) | 1.66334e-06 prot_O14521 [extracellular] + pmet_HMR_4652_REV [mitochondria] -> fumarate [mitochondria] + ubiquinol [mitochondria] | several | - | SDHD | -
HMR_8743_REVNo1: (reversible) (No1) | 1.66334e-06 prot_P31040 [extracellular] + pmet_HMR_8743_REV [mitochondria] -> FADH2 [mitochondria] + fumarate [mitochondria] | several | - | SDHA | -
HMR_8743_REVNo2: (reversible) (No2) | 1.66334e-06 prot_P21912 [extracellular] + pmet_HMR_8743_REV [mitochondria] -> FADH2 [mitochondria] + fumarate [mitochondria] | several | - | SDHB | -
HMR_8743_REVNo3: (reversible) (No3) | 1.66334e-06 prot_Q99643 [extracellular] + pmet_HMR_8743_REV [mitochondria] -> FADH2 [mitochondria] + fumarate [mitochondria] | several | - | SDHC | -
HMR_8743_REVNo4: (reversible) (No4) | 1.66334e-06 prot_O14521 [extracellular] + pmet_HMR_8743_REV [mitochondria] -> FADH2 [mitochondria] + fumarate [mitochondria] | several | - | SDHD | -
HMR_8773_REVNo1: (reversible) (No1) | 4.65289e-06 prot_P09972 [extracellular] + pmet_HMR_8773_REV [cytosol] -> D-xylulose-1-phosphate [cytosol] | several | - | ALDOC | -
HMR_8773_REVNo2: (reversible) (No2) | 4.65289e-06 prot_P05062 [extracellular] + pmet_HMR_8773_REV [cytosol] -> D-xylulose-1-phosphate [cytosol] | several | - | ALDOB | -
HMR_8773_REVNo3: (reversible) (No3) | 4.65289e-06 prot_P04075 [extracellular] + pmet_HMR_8773_REV [cytosol] -> D-xylulose-1-phosphate [cytosol] | several | - | ALDOA | -
HMR_6911_REVNo1: (reversible) (No1) | 3.4125e-06 prot_P38117 [extracellular] + pmet_HMR_6911_REV [mitochondria] -> FADH2 [mitochondria] + ubiquinone [mitochondria] | several | - | ETFB | -
HMR_6911_REVNo2: (reversible) (No2) | 3.4125e-06 prot_P13804 [extracellular] + pmet_HMR_6911_REV [mitochondria] -> FADH2 [mitochondria] + ubiquinone [mitochondria] | several | - | ETFA | -
HMR_6911_REVNo3: (reversible) (No3) | 3.4125e-06 prot_Q99643 [extracellular] + pmet_HMR_6911_REV [mitochondria] -> FADH2 [mitochondria] + ubiquinone [mitochondria] | several | - | SDHC | -
HMR_6911_REVNo4: (reversible) (No4) | 3.4125e-06 prot_Q16134 [extracellular] + pmet_HMR_6911_REV [mitochondria] -> FADH2 [mitochondria] + ubiquinone [mitochondria] | several | - | ETFDH | -
HMR_0156_REVNo1: (reversible) (No1) | 4.59137e-06 prot_Q53FZ2 [extracellular] + pmet_HMR_0156_REV [cytosol] -> AMP [cytosol] + butyryl-CoA [cytosol] + PPi [cytosol] | several | - | ACSM3 | -
HMR_0156_REVNo2: (reversible) (No2) | 4.59137e-06 prot_Q68CK6 [extracellular] + pmet_HMR_0156_REV [cytosol] -> AMP [cytosol] + butyryl-CoA [cytosol] + PPi [cytosol] | several | - | ACSM2B | -
HMR_0156_REVNo3: (reversible) (No3) | 4.59137e-06 prot_Q08AH1 [extracellular] + pmet_HMR_0156_REV [cytosol] -> AMP [cytosol] + butyryl-CoA [cytosol] + PPi [cytosol] | several | - | ACSM1 | -
HMR_0156_REVNo4: (reversible) (No4) | 4.59137e-06 prot_Q6NUN0 [extracellular] + pmet_HMR_0156_REV [cytosol] -> AMP [cytosol] + butyryl-CoA [cytosol] + PPi [cytosol] | several | - | ACSM5 | -
HMR_0156_REVNo5: (reversible) (No5) | 4.59137e-06 prot_Q08AH3 [extracellular] + pmet_HMR_0156_REV [cytosol] -> AMP [cytosol] + butyryl-CoA [cytosol] + PPi [cytosol] | several | - | ACSM2A | -
HMR_0156_REVNo6: (reversible) (No6) | 4.59137e-06 prot_P0C7M7 [extracellular] + pmet_HMR_0156_REV [cytosol] -> AMP [cytosol] + butyryl-CoA [cytosol] + PPi [cytosol] | several | - | ACSM4 | -
HMR_0165_REVNo1: (reversible) (No1) | 4.59137e-06 prot_Q53FZ2 [extracellular] + pmet_HMR_0165_REV [cytosol] -> AMP [cytosol] + pentanoyl-CoA [cytosol] + PPi [cytosol] | several | - | ACSM3 | -
HMR_0165_REVNo2: (reversible) (No2) | 4.59137e-06 prot_Q68CK6 [extracellular] + pmet_HMR_0165_REV [cytosol] -> AMP [cytosol] + pentanoyl-CoA [cytosol] + PPi [cytosol] | several | - | ACSM2B | -
HMR_0165_REVNo3: (reversible) (No3) | 4.59137e-06 prot_Q08AH1 [extracellular] + pmet_HMR_0165_REV [cytosol] -> AMP [cytosol] + pentanoyl-CoA [cytosol] + PPi [cytosol] | several | - | ACSM1 | -
HMR_0165_REVNo4: (reversible) (No4) | 4.59137e-06 prot_Q6NUN0 [extracellular] + pmet_HMR_0165_REV [cytosol] -> AMP [cytosol] + pentanoyl-CoA [cytosol] + PPi [cytosol] | several | - | ACSM5 | -
HMR_0165_REVNo5: (reversible) (No5) | 4.59137e-06 prot_Q08AH3 [extracellular] + pmet_HMR_0165_REV [cytosol] -> AMP [cytosol] + pentanoyl-CoA [cytosol] + PPi [cytosol] | several | - | ACSM2A | -
HMR_0165_REVNo6: (reversible) (No6) | 4.59137e-06 prot_P0C7M7 [extracellular] + pmet_HMR_0165_REV [cytosol] -> AMP [cytosol] + pentanoyl-CoA [cytosol] + PPi [cytosol] | several | - | ACSM4 | -
HMR_0168_REVNo1: (reversible) (No1) | 4.59137e-06 prot_Q53FZ2 [extracellular] + pmet_HMR_0168_REV [cytosol] -> AMP [cytosol] + hexanoyl-CoA [cytosol] + PPi [cytosol] | several | - | ACSM3 | -
HMR_0168_REVNo2: (reversible) (No2) | 4.59137e-06 prot_Q68CK6 [extracellular] + pmet_HMR_0168_REV [cytosol] -> AMP [cytosol] + hexanoyl-CoA [cytosol] + PPi [cytosol] | several | - | ACSM2B | -
HMR_0168_REVNo3: (reversible) (No3) | 4.59137e-06 prot_Q08AH1 [extracellular] + pmet_HMR_0168_REV [cytosol] -> AMP [cytosol] + hexanoyl-CoA [cytosol] + PPi [cytosol] | several | - | ACSM1 | -
HMR_0168_REVNo4: (reversible) (No4) | 4.59137e-06 prot_Q6NUN0 [extracellular] + pmet_HMR_0168_REV [cytosol] -> AMP [cytosol] + hexanoyl-CoA [cytosol] + PPi [cytosol] | several | - | ACSM5 | -
HMR_0168_REVNo5: (reversible) (No5) | 4.59137e-06 prot_Q08AH3 [extracellular] + pmet_HMR_0168_REV [cytosol] -> AMP [cytosol] + hexanoyl-CoA [cytosol] + PPi [cytosol] | several | - | ACSM2A | -
HMR_0168_REVNo6: (reversible) (No6) | 4.59137e-06 prot_P0C7M7 [extracellular] + pmet_HMR_0168_REV [cytosol] -> AMP [cytosol] + hexanoyl-CoA [cytosol] + PPi [cytosol] | several | - | ACSM4 | -
HMR_0171_REVNo1: (reversible) (No1) | 4.59137e-06 prot_Q53FZ2 [extracellular] + pmet_HMR_0171_REV [cytosol] -> AMP [cytosol] + heptanoyl-CoA [cytosol] + PPi [cytosol] | several | - | ACSM3 | -
HMR_0171_REVNo2: (reversible) (No2) | 4.59137e-06 prot_Q68CK6 [extracellular] + pmet_HMR_0171_REV [cytosol] -> AMP [cytosol] + heptanoyl-CoA [cytosol] + PPi [cytosol] | several | - | ACSM2B | -
HMR_0171_REVNo3: (reversible) (No3) | 4.59137e-06 prot_Q08AH1 [extracellular] + pmet_HMR_0171_REV [cytosol] -> AMP [cytosol] + heptanoyl-CoA [cytosol] + PPi [cytosol] | several | - | ACSM1 | -
HMR_0171_REVNo4: (reversible) (No4) | 4.59137e-06 prot_Q6NUN0 [extracellular] + pmet_HMR_0171_REV [cytosol] -> AMP [cytosol] + heptanoyl-CoA [cytosol] + PPi [cytosol] | several | - | ACSM5 | -
HMR_0171_REVNo5: (reversible) (No5) | 4.59137e-06 prot_Q08AH3 [extracellular] + pmet_HMR_0171_REV [cytosol] -> AMP [cytosol] + heptanoyl-CoA [cytosol] + PPi [cytosol] | several | - | ACSM2A | -
HMR_0171_REVNo6: (reversible) (No6) | 4.59137e-06 prot_P0C7M7 [extracellular] + pmet_HMR_0171_REV [cytosol] -> AMP [cytosol] + heptanoyl-CoA [cytosol] + PPi [cytosol] | several | - | ACSM4 | -
HMR_0174_REVNo1: (reversible) (No1) | 4.59137e-06 prot_Q53FZ2 [extracellular] + pmet_HMR_0174_REV [cytosol] -> AMP [cytosol] + octanoyl-CoA [cytosol] + PPi [cytosol] | several | - | ACSM3 | -
HMR_0174_REVNo2: (reversible) (No2) | 4.59137e-06 prot_Q68CK6 [extracellular] + pmet_HMR_0174_REV [cytosol] -> AMP [cytosol] + octanoyl-CoA [cytosol] + PPi [cytosol] | several | - | ACSM2B | -
HMR_0174_REVNo3: (reversible) (No3) | 4.59137e-06 prot_Q08AH1 [extracellular] + pmet_HMR_0174_REV [cytosol] -> AMP [cytosol] + octanoyl-CoA [cytosol] + PPi [cytosol] | several | - | ACSM1 | -
HMR_0174_REVNo4: (reversible) (No4) | 4.59137e-06 prot_Q6NUN0 [extracellular] + pmet_HMR_0174_REV [cytosol] -> AMP [cytosol] + octanoyl-CoA [cytosol] + PPi [cytosol] | several | - | ACSM5 | -
HMR_0174_REVNo5: (reversible) (No5) | 4.59137e-06 prot_Q08AH3 [extracellular] + pmet_HMR_0174_REV [cytosol] -> AMP [cytosol] + octanoyl-CoA [cytosol] + PPi [cytosol] | several | - | ACSM2A | -
HMR_0174_REVNo6: (reversible) (No6) | 4.59137e-06 prot_P0C7M7 [extracellular] + pmet_HMR_0174_REV [cytosol] -> AMP [cytosol] + octanoyl-CoA [cytosol] + PPi [cytosol] | several | - | ACSM4 | -
HMR_0177_REVNo1: (reversible) (No1) | 4.59137e-06 prot_Q53FZ2 [extracellular] + pmet_HMR_0177_REV [cytosol] -> AMP [cytosol] + nonanoyl-CoA [cytosol] + PPi [cytosol] | several | - | ACSM3 | -
HMR_0177_REVNo2: (reversible) (No2) | 4.59137e-06 prot_Q68CK6 [extracellular] + pmet_HMR_0177_REV [cytosol] -> AMP [cytosol] + nonanoyl-CoA [cytosol] + PPi [cytosol] | several | - | ACSM2B | -
HMR_0177_REVNo3: (reversible) (No3) | 4.59137e-06 prot_Q08AH1 [extracellular] + pmet_HMR_0177_REV [cytosol] -> AMP [cytosol] + nonanoyl-CoA [cytosol] + PPi [cytosol] | several | - | ACSM1 | -
HMR_0177_REVNo4: (reversible) (No4) | 4.59137e-06 prot_Q6NUN0 [extracellular] + pmet_HMR_0177_REV [cytosol] -> AMP [cytosol] + nonanoyl-CoA [cytosol] + PPi [cytosol] | several | - | ACSM5 | -
HMR_0177_REVNo5: (reversible) (No5) | 4.59137e-06 prot_Q08AH3 [extracellular] + pmet_HMR_0177_REV [cytosol] -> AMP [cytosol] + nonanoyl-CoA [cytosol] + PPi [cytosol] | several | - | ACSM2A | -
HMR_0177_REVNo6: (reversible) (No6) | 4.59137e-06 prot_P0C7M7 [extracellular] + pmet_HMR_0177_REV [cytosol] -> AMP [cytosol] + nonanoyl-CoA [cytosol] + PPi [cytosol] | several | - | ACSM4 | -
HMR_0180_REVNo1: (reversible) (No1) | 4.59137e-06 prot_Q53FZ2 [extracellular] + pmet_HMR_0180_REV [cytosol] -> AMP [cytosol] + decanoyl-CoA [cytosol] + PPi [cytosol] | several | - | ACSM3 | -
HMR_0180_REVNo2: (reversible) (No2) | 4.59137e-06 prot_Q68CK6 [extracellular] + pmet_HMR_0180_REV [cytosol] -> AMP [cytosol] + decanoyl-CoA [cytosol] + PPi [cytosol] | several | - | ACSM2B | -
HMR_0180_REVNo3: (reversible) (No3) | 4.59137e-06 prot_Q08AH1 [extracellular] + pmet_HMR_0180_REV [cytosol] -> AMP [cytosol] + decanoyl-CoA [cytosol] + PPi [cytosol] | several | - | ACSM1 | -
HMR_0180_REVNo4: (reversible) (No4) | 4.59137e-06 prot_Q6NUN0 [extracellular] + pmet_HMR_0180_REV [cytosol] -> AMP [cytosol] + decanoyl-CoA [cytosol] + PPi [cytosol] | several | - | ACSM5 | -
HMR_0180_REVNo5: (reversible) (No5) | 4.59137e-06 prot_Q08AH3 [extracellular] + pmet_HMR_0180_REV [cytosol] -> AMP [cytosol] + decanoyl-CoA [cytosol] + PPi [cytosol] | several | - | ACSM2A | -
HMR_0180_REVNo6: (reversible) (No6) | 4.59137e-06 prot_P0C7M7 [extracellular] + pmet_HMR_0180_REV [cytosol] -> AMP [cytosol] + decanoyl-CoA [cytosol] + PPi [cytosol] | several | - | ACSM4 | -
HMR_0184_REVNo1: (reversible) (No1) | 4.59137e-06 prot_Q53FZ2 [extracellular] + pmet_HMR_0184_REV [cytosol] -> AMP [cytosol] + PPi [cytosol] + undecanoyl-CoA [cytosol] | several | - | ACSM3 | -
HMR_0184_REVNo2: (reversible) (No2) | 4.59137e-06 prot_Q68CK6 [extracellular] + pmet_HMR_0184_REV [cytosol] -> AMP [cytosol] + PPi [cytosol] + undecanoyl-CoA [cytosol] | several | - | ACSM2B | -
HMR_0184_REVNo3: (reversible) (No3) | 4.59137e-06 prot_Q08AH1 [extracellular] + pmet_HMR_0184_REV [cytosol] -> AMP [cytosol] + PPi [cytosol] + undecanoyl-CoA [cytosol] | several | - | ACSM1 | -
HMR_0184_REVNo4: (reversible) (No4) | 4.59137e-06 prot_Q6NUN0 [extracellular] + pmet_HMR_0184_REV [cytosol] -> AMP [cytosol] + PPi [cytosol] + undecanoyl-CoA [cytosol] | several | - | ACSM5 | -
HMR_0184_REVNo5: (reversible) (No5) | 4.59137e-06 prot_Q08AH3 [extracellular] + pmet_HMR_0184_REV [cytosol] -> AMP [cytosol] + PPi [cytosol] + undecanoyl-CoA [cytosol] | several | - | ACSM2A | -
HMR_0184_REVNo6: (reversible) (No6) | 4.59137e-06 prot_P0C7M7 [extracellular] + pmet_HMR_0184_REV [cytosol] -> AMP [cytosol] + PPi [cytosol] + undecanoyl-CoA [cytosol] | several | - | ACSM4 | -
HMR_0188_REVNo1: (reversible) (No1) | 0.00957854 prot_O60488 [extracellular] + pmet_HMR_0188_REV [cytosol] -> AMP [cytosol] + lauroyl-CoA [cytosol] + PPi [cytosol] | several | - | ACSL4 | -
HMR_0188_REVNo2: (reversible) (No2) | 0.00957854 prot_Q96GR2 [extracellular] + pmet_HMR_0188_REV [cytosol] -> AMP [cytosol] + lauroyl-CoA [cytosol] + PPi [cytosol] | several | - | ACSBG1 | -
HMR_0188_REVNo3: (reversible) (No3) | 0.00957854 prot_O95573 [extracellular] + pmet_HMR_0188_REV [cytosol] -> AMP [cytosol] + lauroyl-CoA [cytosol] + PPi [cytosol] | several | - | ACSL3 | -
HMR_0188_REVNo4: (reversible) (No4) | 0.00957854 prot_Q5FVE4 [extracellular] + pmet_HMR_0188_REV [cytosol] -> AMP [cytosol] + lauroyl-CoA [cytosol] + PPi [cytosol] | several | - | ACSBG2 | -
HMR_0188_REVNo5: (reversible) (No5) | 0.00957854 prot_O14975 [extracellular] + pmet_HMR_0188_REV [cytosol] -> AMP [cytosol] + lauroyl-CoA [cytosol] + PPi [cytosol] | several | - | SLC27A2 | -
HMR_0188_REVNo6: (reversible) (No6) | 0.00957854 prot_P33121 [extracellular] + pmet_HMR_0188_REV [cytosol] -> AMP [cytosol] + lauroyl-CoA [cytosol] + PPi [cytosol] | several | - | ACSL1 | -
HMR_0188_REVNo7: (reversible) (No7) | 0.00957854 prot_Q9UKU0 [extracellular] + pmet_HMR_0188_REV [cytosol] -> AMP [cytosol] + lauroyl-CoA [cytosol] + PPi [cytosol] | several | - | ACSL6 | -
HMR_0188_REVNo8: (reversible) (No8) | 0.00957854 prot_Q9ULC5 [extracellular] + pmet_HMR_0188_REV [cytosol] -> AMP [cytosol] + lauroyl-CoA [cytosol] + PPi [cytosol] | several | - | ACSL5 | -
HMR_0192_REVNo1: (reversible) (No1) | 0.00957854 prot_O60488 [extracellular] + pmet_HMR_0192_REV [cytosol] -> AMP [cytosol] + PPi [cytosol] + tridecanoyl-CoA [cytosol] | several | - | ACSL4 | -
HMR_0192_REVNo2: (reversible) (No2) | 0.00957854 prot_Q96GR2 [extracellular] + pmet_HMR_0192_REV [cytosol] -> AMP [cytosol] + PPi [cytosol] + tridecanoyl-CoA [cytosol] | several | - | ACSBG1 | -
HMR_0192_REVNo3: (reversible) (No3) | 0.00957854 prot_O95573 [extracellular] + pmet_HMR_0192_REV [cytosol] -> AMP [cytosol] + PPi [cytosol] + tridecanoyl-CoA [cytosol] | several | - | ACSL3 | -
HMR_0192_REVNo4: (reversible) (No4) | 0.00957854 prot_Q5FVE4 [extracellular] + pmet_HMR_0192_REV [cytosol] -> AMP [cytosol] + PPi [cytosol] + tridecanoyl-CoA [cytosol] | several | - | ACSBG2 | -
HMR_0192_REVNo5: (reversible) (No5) | 0.00957854 prot_O14975 [extracellular] + pmet_HMR_0192_REV [cytosol] -> AMP [cytosol] + PPi [cytosol] + tridecanoyl-CoA [cytosol] | several | - | SLC27A2 | -
HMR_0192_REVNo6: (reversible) (No6) | 0.00957854 prot_P33121 [extracellular] + pmet_HMR_0192_REV [cytosol] -> AMP [cytosol] + PPi [cytosol] + tridecanoyl-CoA [cytosol] | several | - | ACSL1 | -
HMR_0192_REVNo7: (reversible) (No7) | 0.00957854 prot_Q9UKU0 [extracellular] + pmet_HMR_0192_REV [cytosol] -> AMP [cytosol] + PPi [cytosol] + tridecanoyl-CoA [cytosol] | several | - | ACSL6 | -
HMR_0192_REVNo8: (reversible) (No8) | 0.00957854 prot_Q9ULC5 [extracellular] + pmet_HMR_0192_REV [cytosol] -> AMP [cytosol] + PPi [cytosol] + tridecanoyl-CoA [cytosol] | several | - | ACSL5 | -
HMR_0196_REVNo1: (reversible) (No1) | 0.00957854 prot_O60488 [extracellular] + pmet_HMR_0196_REV [cytosol] -> AMP [cytosol] + myristoyl-CoA [cytosol] + PPi [cytosol] | several | - | ACSL4 | -
HMR_0196_REVNo2: (reversible) (No2) | 0.00957854 prot_Q96GR2 [extracellular] + pmet_HMR_0196_REV [cytosol] -> AMP [cytosol] + myristoyl-CoA [cytosol] + PPi [cytosol] | several | - | ACSBG1 | -
HMR_0196_REVNo3: (reversible) (No3) | 0.00957854 prot_O95573 [extracellular] + pmet_HMR_0196_REV [cytosol] -> AMP [cytosol] + myristoyl-CoA [cytosol] + PPi [cytosol] | several | - | ACSL3 | -
HMR_0196_REVNo4: (reversible) (No4) | 0.00957854 prot_Q5FVE4 [extracellular] + pmet_HMR_0196_REV [cytosol] -> AMP [cytosol] + myristoyl-CoA [cytosol] + PPi [cytosol] | several | - | ACSBG2 | -
HMR_0196_REVNo5: (reversible) (No5) | 0.00957854 prot_O14975 [extracellular] + pmet_HMR_0196_REV [cytosol] -> AMP [cytosol] + myristoyl-CoA [cytosol] + PPi [cytosol] | several | - | SLC27A2 | -
HMR_0196_REVNo6: (reversible) (No6) | 0.00957854 prot_P33121 [extracellular] + pmet_HMR_0196_REV [cytosol] -> AMP [cytosol] + myristoyl-CoA [cytosol] + PPi [cytosol] | several | - | ACSL1 | -
HMR_0196_REVNo7: (reversible) (No7) | 0.00957854 prot_Q9UKU0 [extracellular] + pmet_HMR_0196_REV [cytosol] -> AMP [cytosol] + myristoyl-CoA [cytosol] + PPi [cytosol] | several | - | ACSL6 | -
HMR_0196_REVNo8: (reversible) (No8) | 0.00957854 prot_Q9ULC5 [extracellular] + pmet_HMR_0196_REV [cytosol] -> AMP [cytosol] + myristoyl-CoA [cytosol] + PPi [cytosol] | several | - | ACSL5 | -
HMR_0200_REVNo1: (reversible) (No1) | 0.000231481 prot_O60488 [extracellular] + pmet_HMR_0200_REV [cytosol] -> (9E)-tetradecenoic acid [cytosol] + ATP [cytosol] + CoA [cytosol] | several | - | ACSL4 | -
HMR_0200_REVNo2: (reversible) (No2) | 0.000231481 prot_Q96GR2 [extracellular] + pmet_HMR_0200_REV [cytosol] -> (9E)-tetradecenoic acid [cytosol] + ATP [cytosol] + CoA [cytosol] | several | - | ACSBG1 | -
HMR_0200_REVNo3: (reversible) (No3) | 0.000231481 prot_O95573 [extracellular] + pmet_HMR_0200_REV [cytosol] -> (9E)-tetradecenoic acid [cytosol] + ATP [cytosol] + CoA [cytosol] | several | - | ACSL3 | -
HMR_0200_REVNo4: (reversible) (No4) | 0.000231481 prot_Q5FVE4 [extracellular] + pmet_HMR_0200_REV [cytosol] -> (9E)-tetradecenoic acid [cytosol] + ATP [cytosol] + CoA [cytosol] | several | - | ACSBG2 | -
HMR_0200_REVNo5: (reversible) (No5) | 0.000231481 prot_O14975 [extracellular] + pmet_HMR_0200_REV [cytosol] -> (9E)-tetradecenoic acid [cytosol] + ATP [cytosol] + CoA [cytosol] | several | - | SLC27A2 | -
HMR_0200_REVNo6: (reversible) (No6) | 0.000231481 prot_P33121 [extracellular] + pmet_HMR_0200_REV [cytosol] -> (9E)-tetradecenoic acid [cytosol] + ATP [cytosol] + CoA [cytosol] | several | - | ACSL1 | -
HMR_0200_REVNo7: (reversible) (No7) | 0.000231481 prot_Q9UKU0 [extracellular] + pmet_HMR_0200_REV [cytosol] -> (9E)-tetradecenoic acid [cytosol] + ATP [cytosol] + CoA [cytosol] | several | - | ACSL6 | -
HMR_0200_REVNo8: (reversible) (No8) | 0.000231481 prot_Q9ULC5 [extracellular] + pmet_HMR_0200_REV [cytosol] -> (9E)-tetradecenoic acid [cytosol] + ATP [cytosol] + CoA [cytosol] | several | - | ACSL5 | -
HMR_0204_REVNo1: (reversible) (No1) | 0.000231481 prot_O60488 [extracellular] + pmet_HMR_0204_REV [cytosol] -> (7Z)-tetradecenoic acid [cytosol] + ATP [cytosol] + CoA [cytosol] | several | - | ACSL4 | -
HMR_0204_REVNo2: (reversible) (No2) | 0.000231481 prot_Q96GR2 [extracellular] + pmet_HMR_0204_REV [cytosol] -> (7Z)-tetradecenoic acid [cytosol] + ATP [cytosol] + CoA [cytosol] | several | - | ACSBG1 | -
HMR_0204_REVNo3: (reversible) (No3) | 0.000231481 prot_O95573 [extracellular] + pmet_HMR_0204_REV [cytosol] -> (7Z)-tetradecenoic acid [cytosol] + ATP [cytosol] + CoA [cytosol] | several | - | ACSL3 | -
HMR_0204_REVNo4: (reversible) (No4) | 0.000231481 prot_Q5FVE4 [extracellular] + pmet_HMR_0204_REV [cytosol] -> (7Z)-tetradecenoic acid [cytosol] + ATP [cytosol] + CoA [cytosol] | several | - | ACSBG2 | -
HMR_0204_REVNo5: (reversible) (No5) | 0.000231481 prot_O14975 [extracellular] + pmet_HMR_0204_REV [cytosol] -> (7Z)-tetradecenoic acid [cytosol] + ATP [cytosol] + CoA [cytosol] | several | - | SLC27A2 | -